Cysteine Metabolism in an organism or community that the file does not name
Subsystem of ModelinRefCondition_biliverd (SystemsBioinformatics/cbmpy), a genome-scale metabolic model of an organism or community that the file does not name. It holds 6 reactions.
The model file names no subsystems; reactions are grouped by the subsystem or pathway that their identifiers have in BiGG, VMH, KEGG or MetaCyc, so a group may be only a fragment of its pathway.

1. adenylyl-sulfate kinase (ADSK), EC 2.7.1.25
   ATP + Adenosine 5'-phosphosulfate → ADP + H+ + 3'-Phosphoadenylyl sulfate  (cytosol)

2. phosphoadenylyl-sulfate reductase (thioredoxin) (PAPSR), EC 1.8.4.8
   3'-Phosphoadenylyl sulfate + Reduced thioredoxin → 2 H+ + Adenosine 3',5'-bisphosphate + Sulfite + Oxidized thioredoxin  (cytosol)

3. 3',5'-bisphosphate nucleotidase (BPNT), EC 3.1.3.7, 3.1.3.97
   H2O + Adenosine 3',5'-bisphosphate → Phosphate + AMP  (cytosol)

4. Alanyl aminopeptidase (cys-gly) (AMPTASECG), EC 3.4.11.1, 3.4.11.2, 3.4.11.23
   Cys-Gly + H2O → Glycine + L-Cysteine  (cytosol)

5. cysteine transaminase (CYSTA), EC 2.6.1.1, 2.6.1.3
   2-Oxoglutarate + L-Cysteine ⇌ L-Glutamate + Mercaptopyruvate  (cytosol)

6. cysteine synthase (CYSS), EC 2.5.1.47, 2.5.1.65
   O-Acetyl-L-serine + Hydrogen sulfide → H+ + Acetate + L-Cysteine  (cytosol)